One subsystem of AGORA2 Escherichia coli P0299483 1, a genome-scale metabolic model of Escherichia coli P0299483 1, version 2.01: 3 reactions and 7 genes.

reaction | equation | compartment | EC | gene rule | PMID
Superoxide Dismutase | 2 H+ + 2 superoxide => Hydrogen peroxide + O2 | cytosol | 1.15.1.1 | ECP02994831_RS23070 or ECP02994831_RS09790 or ECP02994831_RS09740 | -
hydrogen peroxide reductase (thioredoxin) | Hydrogen peroxide + Reduced thioredoxin => 2 H2O + Oxidized thioredoxin | cytosol | 1.11.1.7 | ECP02994831_RS22385 or ECP02994831_RS25390 | -
Hydrogen-Peroxide:Hydrogen-Peroxide Oxidoreductase Ec:1.11.1.6 | 2 Hydrogen peroxide => 2 H2O + O2 | cytosol | 1.11.1.6 | ECP02994831_RS23280 or ECP02994831_RS10185 | -

Subsystem: ROS detoxification